Primary bile acid biosynthesis in Chlorobium phaeobacteroides (strain DSM 266)
Subsystem of Path2Models BMID000000140762, a genome-scale metabolic model of Chlorobium phaeobacteroides (strain DSM 266). It holds 1 reaction.
The model assigns no subsystems; reactions are grouped by the KEGG pathway of their KEGG reaction, so a group may be only a fragment of its pathway. Arrows are two-way because the pipeline did not curate directions.

- glycocholate + H2O <=> glycine + cholate in the intracellular. Glycocholate amidohydrolase (EC 3.5.1.24), no gene assigned.